Path2Models BMID000000140442: Glycosphingolipid biosynthesis - ganglio series
Organism: Bifidobacterium bifidum (strain S17)
2 reactions and 2 genes.
The model assigns no subsystems; reactions are grouped by the KEGG pathway of their KEGG reaction, so a group may be only a fragment of its pathway. Arrows are two-way because the pipeline did not curate directions.

- H(+) + UDP + beta-D-GalNAc-(1->4)-[alpha-Neu5Ac-(2->3)]-beta-D-Gal-(1->4)-beta-D-Glc-(1<->1')-Cer <-> UDP-N-acetyl-alpha-D-galactosamine + alpha-N-acetylneuraminyl-(2->3)-alpha-D-galactosyl-(1->4)-beta-D-glucosyl-(1<->1)-ceramide in the intracellular. (N-Acetylneuraminyl)-galactosylglucosylceramide N-acetylgalactosaminyltransferase (EC 2.4.1.165, 2.4.1.92), encoded by BBIF_1382 or BBIF_1476.
- H2O + beta-D-GalNAc-(1->4)-[alpha-Neu5Ac-(2->3)]-beta-D-Gal-(1->4)-beta-D-Glc-(1<->1')-Cer <-> N-acetyl-D-galactosamine + alpha-N-acetylneuraminyl-(2->3)-alpha-D-galactosyl-(1->4)-beta-D-glucosyl-(1<->1)-ceramide in the intracellular. N-Acetyl-D-galactosaminyl-(N-acetylneuraminyl)-D-galactosyl-D- glucosylceramide N-acetylhexosaminohydrolase (EC 3.2.1.52), encoded by BBIF_1382 or BBIF_1476.

Genes: BBIF_1382, BBIF_1476